One subsystem of SRR9222355.asm1 (Gibbons-Lab/2021_microbiome_course_data), a genome-scale metabolic model of an organism or community that the file does not name: 3 reactions and 3 genes.
The model file names no subsystems; reactions are grouped by the subsystem or pathway that their identifiers have in BiGG, VMH, KEGG or MetaCyc, so a group may be only a fragment of its pathway.

- Fumarate + Menaquinol 6 → Menaquinone 6 + Succinate in the cytosol. FRD5 (EC 1.3.99.1), no gene assigned. MetaNetX MNXR99640.
- ATP + Bicarbonate + Pyruvate → ADP + H+ + Oxaloacetate + Phosphate in the cytosol. Pyruvate carboxylase (EC 6.4.1.1), encoded by k79_19_27 or k79_19_28. Rhea 20844, 20845; KEGG R00344; MetaNetX MNXR102391.
- Dihydrolipoamide + NAD+ → H+ + Lipoamide + NADH in the cytosol. Pyruvate dehydrogenase (dihydrolipoamide dehydrogenase) reversible (EC 1.8.1.4), encoded by k79_57_43. Rhea 33059, 33060; KEGG R01698; MetaNetX MNXR100066.

Subsystem: TCA cycle